A KEGG organism pathway
Organism: Chlamydia trachomatis A/363 (Prokaryotes > Bacteria > Chlamydiota > Chlamydia)
The steps and any description are KEGG's general ones. This genome's genes are matched to them by orthology.

Reaction sequence 1
1) Pyruvate + Thiamin diphosphate => 2-(alpha-Hydroxyethyl)thiamine diphosphate. Pyruvate + Thiamin diphosphate <=> 2-(alpha-Hydroxyethyl)thiamine diphosphate + CO2 (R00014, EC 1.2.4.1). Catalysed by pyruvate dehydrogenase E1 component subunit alpha: A363_00262; pyruvate dehydrogenase E1 component subunit beta: A363_00263.
2) 2-(alpha-Hydroxyethyl)thiamine diphosphate + Enzyme N6-(lipoyl)lysine <=> [Dihydrolipoyllysine-residue acetyltransferase] S-acetyldihydrolipoyllysine + Thiamin diphosphate (R03270, EC 1.2.4.1). Catalysed by pyruvate dehydrogenase E1 component subunit alpha: A363_00262; pyruvate dehydrogenase E1 component subunit beta: A363_00263.
3) [Dihydrolipoyllysine-residue acetyltransferase] S-acetyldihydrolipoyllysine <=> Acetyl-CoA + Enzyme N6-(dihydrolipoyl)lysine. Acetyl-CoA + Enzyme N6-(dihydrolipoyl)lysine <=> CoA + [Dihydrolipoyllysine-residue acetyltransferase] S-acetyldihydrolipoyllysine (R02569, EC 2.3.1.12). Catalysed by pyruvate dehydrogenase E2 component (dihydrolipoyllysine-residue acetyltransferase): A363_00264.
  Alternative to steps 1-3: Pyruvate => Acetyl-CoA. Pyruvate + CoA + NAD+ <=> Acetyl-CoA + CO2 + NADH + H+ (R00209, EC 1.2.1.104). Catalysed by pyruvate dehydrogenase E1 component subunit alpha: A363_00262; pyruvate dehydrogenase E1 component subunit beta: A363_00263; dihydrolipoyl dehydrogenase: A363_00599; pyruvate dehydrogenase E2 component (dihydrolipoyllysine-residue acetyltransferase): A363_00264.
4) Enzyme N6-(dihydrolipoyl)lysine <=> Enzyme N6-(lipoyl)lysine. Enzyme N6-(dihydrolipoyl)lysine + NAD+ <=> Enzyme N6-(lipoyl)lysine + NADH + H+ (R07618, EC 1.8.1.4). Catalysed by dihydrolipoyl dehydrogenase: A363_00599.

Further reactions
  Oxaloacetate <=> (S)-Malate. (S)-Malate + NAD+ <=> Oxaloacetate + NADH + H+ (R00342, EC 1.1.1.37). Catalysed by malate dehydrogenase: A363_00403.
  Phosphoenolpyruvate => Pyruvate. ATP + Pyruvate <=> ADP + Phosphoenolpyruvate (R00200, EC 2.7.1.40). Catalysed by pyruvate kinase: A363_00354.
  Acetyl-CoA => Malonyl-CoA. ATP + Acetyl-CoA + HCO3- <=> ADP + Orthophosphate + Malonyl-CoA (R00742, EC 6.4.1.2). Catalysed by acetyl-CoA carboxylase, biotin carboxylase subunit: A363_00128; acetyl-CoA carboxylase carboxyl transferase subunit alpha: A363_00282; acetyl-CoA carboxylase carboxyl transferase subunit beta: A363_00310; acetyl-CoA carboxylase biotin carboxyl carrier protein: A363_00127.
  Phosphoenolpyruvate => Pyruvate. Nucleoside triphosphate + Pyruvate <=> NDP + Phosphoenolpyruvate (R02320, EC 2.7.1.40). Catalysed by pyruvate kinase: A363_00354.
  Oxaloacetate <=> Phosphoenolpyruvate. GTP + Oxaloacetate <=> GDP + Phosphoenolpyruvate + CO2 (R00431, EC 4.1.1.32). Catalysed by phosphoenolpyruvate carboxykinase (GTP): A363_00764.
  Oxaloacetate <=> Phosphoenolpyruvate. ITP + Oxaloacetate <=> IDP + Phosphoenolpyruvate + CO2 (R00726, EC 4.1.1.32). Catalysed by phosphoenolpyruvate carboxykinase (GTP): A363_00764.
  (S)-Malate <=> Fumarate. (S)-Malate <=> Fumarate + H2O (R01082, EC 4.2.1.2). Catalysed by fumarate hydratase, class II: A363_00922.

The pathway described above: Pyruvate metabolism - Chlamydia trachomatis A/363
KEGG pathway ctrq00620
Class: Metabolism > Carbohydrate metabolism

Modules complete in this genome
  Pyruvate oxidation, pyruvate => acetyl-CoA (M00307)
